Pathway: Valine, leucine and isoleucine biosynthesis - Sphingobium sp. CAP-1
KEGG pathway spca00290
Organism: Sphingobium sp. CAP-1 (Prokaryotes > Bacteria > Alphaproteobacteria > Sphingobium)
Derived from the reference map by orthology, which does not show that the pathway is active here.
Only part of this genome's gene assignments is listed here.
Class: Metabolism > Amino acid metabolism

Valine/isoleucine biosynthesis, pyruvate => valine / 2-oxobutanoate => isoleucine (module M00019, complete in this genome):
(1) Pyruvate => (S)-2-Acetolactate. (S)-2-Acetolactate + CO2 <=> 2 Pyruvate (R00226, EC 2.2.1.6). Catalysed by acetolactate synthase I/III small subunit: ilvN (GL174_16455).
(2) (S)-2-Acetolactate <=> 3-Hydroxy-3-methyl-2-oxobutanoic acid (R05071, EC 1.1.1.86). Catalysed by ketol-acid reductoisomerase: ilvC (GL174_16460).
(3) 3-Hydroxy-3-methyl-2-oxobutanoic acid <=> (R)-2,3-Dihydroxy-3-methylbutanoate. (R)-2,3-Dihydroxy-3-methylbutanoate + NADP+ <=> 3-Hydroxy-3-methyl-2-oxobutanoic acid + NADPH + H+ (R04440, EC 1.1.1.86). Catalysed by ketol-acid reductoisomerase: ilvC.
* Alternative to steps 2-3: (S)-2-Acetolactate => (R)-2,3-Dihydroxy-3-methylbutanoate. (R)-2,3-Dihydroxy-3-methylbutanoate + NADP+ <=> (S)-2-Acetolactate + NADPH + H+ (R04439, EC 1.1.1.86). Catalysed by ketol-acid reductoisomerase: ilvC.
(4) (R)-2,3-Dihydroxy-3-methylbutanoate => 3-Methyl-2-oxobutanoic acid. (R)-2,3-Dihydroxy-3-methylbutanoate <=> 3-Methyl-2-oxobutanoic acid + H2O (R04441, EC 4.2.1.9). Catalysed by dihydroxy-acid dehydratase: ilvD (GL174_18000).
(5) 3-Methyl-2-oxobutanoic acid => L-Valine. Reaction R01214.
(6) New starting compound: 2-Oxobutanoate => (S)-2-Aceto-2-hydroxybutanoate. Pyruvate + 2-Oxobutanoate <=> (S)-2-Aceto-2-hydroxybutanoate + CO2 (R08648, EC 2.2.1.6). Catalysed by acetolactate synthase I/III small subunit: ilvN.
(7) (S)-2-Aceto-2-hydroxybutanoate <=> (R)-3-Hydroxy-3-methyl-2-oxopentanoate (R05069, EC 1.1.1.86). Catalysed by ketol-acid reductoisomerase: ilvC.
(8) (R)-3-Hydroxy-3-methyl-2-oxopentanoate <=> (R)-2,3-Dihydroxy-3-methylpentanoate. (R)-2,3-Dihydroxy-3-methylpentanoate + NADP+ <=> (R)-3-Hydroxy-3-methyl-2-oxopentanoate + NADPH + H+ (R05068, EC 1.1.1.86). Catalysed by ketol-acid reductoisomerase: ilvC.
(9) (R)-2,3-Dihydroxy-3-methylpentanoate => (S)-3-Methyl-2-oxopentanoic acid. (R)-2,3-Dihydroxy-3-methylpentanoate <=> (S)-3-Methyl-2-oxopentanoic acid + H2O (R05070, EC 4.2.1.9). Catalysed by dihydroxy-acid dehydratase: ilvD.
(10) (S)-3-Methyl-2-oxopentanoic acid => L-Isoleucine. Reaction R02199.

Leucine biosynthesis, 2-oxoisovalerate => 2-oxoisocaproate (module M00432, complete in this genome):
(1) 3-Methyl-2-oxobutanoic acid + Acetyl-CoA => alpha-Isopropylmalate. alpha-Isopropylmalate + CoA <=> Acetyl-CoA + 3-Methyl-2-oxobutanoic acid + H2O (R01213, EC 2.3.3.13). Catalysed by 2-isopropylmalate synthase: leuA (GL174_16480).
(2) alpha-Isopropylmalate <=> (2R,3S)-3-Isopropylmalate. alpha-Isopropylmalate <=> 2-Isopropylmaleate + H2O (R03968, EC 4.2.1.33). Catalysed by 3-isopropylmalate/(R)-2-methylmalate dehydratase large subunit: leuC (GL174_08235); 3-isopropylmalate/(R)-2-methylmalate dehydratase small subunit: leuD (GL174_08230). Then: (2R,3S)-3-Isopropylmalate <=> 2-Isopropylmaleate + H2O (R04001, EC 4.2.1.33). Catalysed by 3-isopropylmalate/(R)-2-methylmalate dehydratase large subunit: leuC; 3-isopropylmalate/(R)-2-methylmalate dehydratase small subunit: leuD.
(3) (2R,3S)-3-Isopropylmalate => 4-Methyl-2-oxopentanoate. (2R,3S)-3-Isopropylmalate + NAD+ <=> (2S)-2-Isopropyl-3-oxosuccinate + NADH + H+ (R04426, EC 1.1.1.85). Catalysed by 3-isopropylmalate dehydrogenase: leuB (GL174_16525). Then: 4-Methyl-2-oxopentanoate + CO2 <=> (2S)-2-Isopropyl-3-oxosuccinate (R01652). Non-enzymatic.

Isoleucine biosynthesis, pyruvate => 2-oxobutanoate (module M00535, partly present):
(1) Pyruvate => (R)-2-Methylmalate. Reaction R07399.
(2) (R)-2-Methylmalate => 2-Methylmaleate. (R)-2-Methylmalate <=> 2-Methylmaleate + H2O (R03896, EC 4.2.1.35). Catalysed by 3-isopropylmalate/(R)-2-methylmalate dehydratase large subunit: leuC; 3-isopropylmalate/(R)-2-methylmalate dehydratase small subunit: leuD.
(3) 2-Methylmaleate => D-erythro-3-Methylmalate. 2-Methylmaleate + H2O <=> D-erythro-3-Methylmalate (R03898, EC 4.2.1.35). Catalysed by 3-isopropylmalate/(R)-2-methylmalate dehydratase large subunit: leuC; 3-isopropylmalate/(R)-2-methylmalate dehydratase small subunit: leuD.
(4) D-erythro-3-Methylmalate => 2-Oxobutanoate. 2-Oxobutanoate + CO2 + NADH + H+ <=> D-erythro-3-Methylmalate + NAD+ (R00994, EC 1.1.1.85). Catalysed by 3-isopropylmalate dehydrogenase: leuB.

Modules complete in this genome:
* Valine/isoleucine biosynthesis, pyruvate => valine / 2-oxobutanoate => isoleucine (M00019)
* Isoleucine biosynthesis, threonine => 2-oxobutanoate => isoleucine (M00570)
* Leucine biosynthesis, 2-oxoisovalerate => 2-oxoisocaproate (M00432)
